Pyrimidine metabolism in Bacillus tusciae (strain DSM 2912 / NBRC 15312 / T2)
Subsystem of Path2Models BMID000000140889, a genome-scale metabolic model of Bacillus tusciae (strain DSM 2912 / NBRC 15312 / T2). It holds 59 reactions and 45 genes.
The model assigns no subsystems; reactions are grouped by the KEGG pathway of their KEGG reaction, so a group may be only a fragment of its pathway. Arrows are two-way because the pipeline did not curate directions.

1. ATP:UMP phosphotransferase, EC 2.7.4.14, 2.7.4.22, 2.7.4.25, 2.7.4.4
   UDP + ADP ⇌ ATP + UMP(2-)  (intracellular)
   Genes: Btus_1527 or Btus_1775

2. UMP:diphosphate phospho-alpha-D-ribosyltransferase, EC 2.4.2.9
   uracil + 5-phosphoribosyl diphosphate ⇌ diphosphate(3-) + UMP(2-)  (intracellular)
   Genes: Btus_1334 or Btus_3243

3. Orotidine-5'-phosphate:diphosphate phospho-alpha-D-ribosyl-transferase, EC 2.4.2.10
   orotate + 5-phosphoribosyl diphosphate ⇌ diphosphate(3-) + orotidine 5'-phosphate(3-)  (intracellular)
   Genes: Btus_2373

4. orotidine-5'-phosphate carboxy-lyase (UMP-forming), EC 4.1.1.23
   H(+) + orotidine 5'-phosphate(3-) ⇌ CO(2) + UMP(2-)  (intracellular)
   Genes: Btus_1341

5. ATP:uridine 5'-phosphotransferase, EC 2.7.1.48
   H(+) + ADP + UMP(2-) ⇌ uridine + ATP  (intracellular)
   Genes: Btus_1143

6. UTP:uridine 5'-phosphotransferase, EC 2.7.1.48
   2 H(+) + UDP + UMP(2-) ⇌ UTP (3-) + uridine  (intracellular)
   Genes: Btus_1143

7. GTP:uridine 5'-phosphotransferase, EC 2.7.1.48
   H(+) + uridine + GTP ⇌ H(+) + GDP(2-) + UMP(2-)  (intracellular)
   Genes: Btus_1143

8. GTP:cytidine 5'-phosphotransferase, EC 2.7.1.-, 2.7.1.48
   H(+) + cytidine + GTP ⇌ H(+) + GDP(2-) + CMP  (intracellular)
   Genes: Btus_1143

9. ITP:uridine 5'-phosphotransferase, EC 2.7.1.48
   2 H(+) + UMP(2-) + IDP ⇌ uridine + ITP(3-)  (intracellular)
   Genes: Btus_1143

10. ITP:cytidine 5'-phosphotransferase, EC 2.7.1.48
   2 H(+) + CMP + IDP ⇌ cytidine + ITP(3-)  (intracellular)
   Genes: Btus_1143

11. ATP:cytidine 5'-phosphotransferase, EC 2.7.1.-, 2.7.1.48, 2.7.1.76
   H(+) + CMP + ADP ⇌ ATP + cytidine  (intracellular)
   Genes: Btus_1143

12. UTP:cytidine 5'-phosphotransferase, EC 2.7.1.48
   2 H(+) + UDP + CMP ⇌ UTP (3-) + cytidine  (intracellular)
   Genes: Btus_1143

13. dATP:cytidine 5'-phosphotransferase, EC 2.7.1.48
   H(+) + CMP + dADP ⇌ dATP + cytidine  (intracellular)
   Genes: Btus_1143

14. dGTP:cytidine 5'-phosphotransferase, EC 2.7.1.48
   2 H(+) + CMP + dGDP ⇌ cytidine + dGTP(3-)  (intracellular)
   Genes: Btus_1143

15. dTTP:cytidine 5'-phosphotransferase, EC 2.7.1.48
   2 H(+) + dTDP + CMP ⇌ cytidine + dTTP(3-)  (intracellular)
   Genes: Btus_1143

16. dCTP:cytidine 5'-phosphotransferase, EC 2.7.1.48
   2 H(+) + CMP + dCDP ⇌ cytidine + dCTP(3-)  (intracellular)
   Genes: Btus_1143

17. dUTP:cytidine 5'-phosphotransferase, EC 2.7.1.48
   2 H(+) + CMP + dUDP ⇌ cytidine + dUTP(3-)  (intracellular)
   Genes: Btus_1143

18. Cytidine aminohydrolase, EC 3.5.4.5
   H(+) + H2O + cytidine ⇌ NH4(+) + uridine  (intracellular)
   Genes: Btus_1406

19. UTP:ammonia ligase (ADP-forming), EC 6.3.4.2
   2 H(+) + CTP(3-) + ADP + phosphate ⇌ UTP (3-) + NH4(+) + ATP  (intracellular)
   Genes: Btus_3271

20. dCMP aminohydrolase, EC 3.5.4.12, 3.5.4.14
   H(+) + H2O + dCMP(2-) ⇌ NH4(+) + dUMP  (intracellular)
   Genes: Btus_0091

21. dUTP nucleotidohydrolase, EC 3.6.1.19, 3.6.1.23
   H2O + dUTP(3-) ⇌ H(+) + diphosphate(3-) + dUMP  (intracellular)
   Genes: Btus_1561 or Btus_0079 or Btus_0641

22. ATP:dUMP phosphotransferase, EC 2.7.4.14, 2.7.4.22, 2.7.4.25, 2.7.4.4, 2.7.4.9, 2.7.4.-
   dUDP + ADP ⇌ dUMP + ATP  (intracellular)
   Genes: Btus_0043

23. UTP:RNA uridylyltransferase, EC 2.7.7.48, 2.7.7.52, 2.7.7.6
   diphosphate(3-) + A 3'-phosphopolynucleotide ⇌ UTP (3-) + A 3'-phosphopolynucleotide  (intracellular)
   Genes: Btus_0145 or Btus_0146 or Btus_0182 or Btus_1418 or Btus_3272

24. polyribonucleotide:phosphate uridylyltransferase, EC 2.7.7.8
   UDP + A 3'-phosphopolynucleotide ⇌ A 3'-phosphopolynucleotide + phosphate  (intracellular)
   Genes: Btus_1547

25. CTP:RNA cytidylyltransferase (DNA-directed), EC 2.7.7.48, 2.7.7.6
   A 3'-phosphopolynucleotide + CTP(3-) ⇌ diphosphate(3-) + A 3'-phosphopolynucleotide  (intracellular)
   Genes: Btus_0145 or Btus_0146 or Btus_0182 or Btus_1418 or Btus_3272

26. polyribonucleotide:phosphate cytidylyltransferase, EC 2.7.7.8
   CDP + A 3'-phosphopolynucleotide ⇌ A 3'-phosphopolynucleotide + phosphate  (intracellular)
   Genes: Btus_1547

27. Deoxycytidine triphosphate:DNA deoxynucleotidyltransferase (DNA-directed), EC 2.7.7.7
   diphosphate(3-) + DNA ⇌ dCTP(3-) + DNA  (intracellular)
   Genes: Btus_0003 or Btus_0035 or Btus_0046 or Btus_0622 or Btus_1217 or Btus_1536 or Btus_2426 or Btus_2437

28. dCTP:uridine 5'-phosphotransferase, EC 2.7.1.48
   2 H(+) + dCDP + UMP(2-) ⇌ uridine + dCTP(3-)  (intracellular)
   Genes: Btus_1143

29. ATP:dCDP phosphotransferase, EC 2.7.4.6
   H(+) + ATP + dCDP ⇌ dCTP(3-) + ADP  (intracellular)
   Genes: Btus_1753

30. dATP:uridine 5'-phosphotransferase, EC 2.7.1.48
   H(+) + dADP + UMP(2-) ⇌ dATP + uridine  (intracellular)
   Genes: Btus_1143

31. dGTP:uridine 5'-phosphotransferase, EC 2.7.1.48
   2 H(+) + dGDP + UMP(2-) ⇌ uridine + dGTP(3-)  (intracellular)
   Genes: Btus_1143

32. dTTP:uridine 5'-phosphotransferase, EC 2.7.1.48
   2 H(+) + dTDP + UMP(2-) ⇌ uridine + dTTP(3-)  (intracellular)
   Genes: Btus_1143

33. deoxythymidine triphosphate:DNA deoxynucleotidyltransferase (DNA-directed), EC 2.7.7.7
   diphosphate(3-) + DNA ⇌ dTTP(3-) + DNA  (intracellular)
   Genes: Btus_0003 or Btus_0035 or Btus_0046 or Btus_0622 or Btus_1217 or Btus_1536 or Btus_2426 or Btus_2437

34. ATP:dTDP phosphotransferase, EC 2.7.4.6
   H(+) + dTDP + ATP ⇌ dTTP(3-) + ADP  (intracellular)
   Genes: Btus_1753

35. dUTP:uridine 5'-phosphotransferase, EC 2.7.1.48
   2 H(+) + dUDP + UMP(2-) ⇌ uridine + dUTP(3-)  (intracellular)
   Genes: Btus_1143

36. ATP:dUDP phosphotransferase, EC 2.7.4.6
   H(+) + ATP + dUDP ⇌ dUTP(3-) + ADP  (intracellular)
   Genes: Btus_1753

37. Uridine triphosphate pyrophosphohydrolase, EC 3.1.3.31, 3.1.4.1, 3.6.1.19, 3.6.1.23, 3.6.1.8, 3.6.1.9
   H(+) + diphosphate(3-) + UMP(2-) ⇌ UTP (3-) + H2O  (intracellular)
   Genes: Btus_0079 or Btus_0641

38. ATP:UDP phosphotransferase, EC 2.7.4.6
   H(+) + UDP + ATP ⇌ UTP (3-) + ADP  (intracellular)
   Genes: Btus_1753

39. UTP:L-glutamine amido-ligase (ADP-forming), EC 6.3.4.2
   2 H(+) + CTP(3-) + ADP + L-glutamate + phosphate ⇌ UTP (3-) + H2O + ATP + L-glutamine zwitterion  (intracellular)
   Genes: Btus_3271

40. hydrogen-carbonate:L-glutamine amido-ligase (ADP-forming, carbamate-phosphorylating), EC 6.3.5.5
   H2O + 2 ATP + L-glutamine zwitterion + bicarbonate ⇌ 2 H(+) + carbamoyl phosphate(2-) + 2 ADP + L-glutamate + phosphate  (intracellular)
   Genes: Btus_1337 or Btus_1338 or Btus_2201 or Btus_2202

41. carbamoyl-phosphate:L-aspartate carbamoyltransferase, EC 2.1.3.2
   H(+) + N-carbamoyl-L-aspartate(2-) + phosphate ⇌ carbamoyl phosphate(2-) + L-aspartate(1-)  (intracellular)
   Genes: Btus_1336

42. Deoxycytidine aminohydrolase, EC 3.5.4.14, 3.5.4.5
   H(+) + H2O + 2'-deoxycytidine ⇌ NH4(+) + 2'-deoxyuridine  (intracellular)
   Genes: Btus_1406

43. deoxyuridine:orthophosphate 2-deoxy-D-ribosyltransferase, EC 2.4.2.1, 2.4.2.2, 2.4.2.23, 2.4.2.4
   2'-deoxyuridine + phosphate ⇌ uracil + 2-deoxy-alpha-D-ribose 1-phosphate(2-)  (intracellular)
   Genes: Btus_1326

44. Cytidine:orthophosphate alpha-D-ribosyltransferase, EC 2.4.2.2
   cytidine + phosphate ⇌ alpha-D-ribose 1-phosphate(2-) + cytosine  (intracellular)
   Genes: Btus_1407

45. Cytidine ribohydrolase, EC 3.2.2.1, 3.2.2.3, 3.2.2.8
   H2O + cytidine ⇌ beta-D-ribose + cytosine  (intracellular)
   Genes: Btus_1407

46. (S)-dihydroorotate:fumarate oxidoreductase, EC 1.3.98.1
   orotate + succinate(2-) ⇌ (S)-dihydroorotate + fumarate(2-)  (intracellular)
   Genes: Btus_1340 or Btus_1344

47. (S)-dihydroorotate amidohydrolase, EC 3.5.2.3
   H2O + (S)-dihydroorotate ⇌ H(+) + N-carbamoyl-L-aspartate(2-)  (intracellular)
   Genes: Btus_1347

48. (S)-dihydroorotate:quinone oxidoreductase, EC 1.3.5.2
   orotate + a quinol ⇌ a quinone + (S)-dihydroorotate  (intracellular)
   Genes: Btus_1340 or Btus_1344

49. (S)-dihydroorotate:NAD+ oxidoreductase, EC 1.3.1.14, 1.3.3.2, 1.3.99.11
   H(+) + NADH(2-) + orotate ⇌ (S)-dihydroorotate + NAD(+)  (intracellular)
   Genes: Btus_1340 or Btus_1344

50. ATP:CDP phosphotransferase, EC 2.7.4.3, 2.7.4.6
   H(+) + CDP + ATP ⇌ CTP(3-) + ADP  (intracellular)
   Genes: Btus_1753

51. ATP:CMP phosphotransferase, EC 2.7.4.14, 2.7.4.25, 2.7.4.3
   CDP + ADP ⇌ ATP + CMP  (intracellular)
   Genes: Btus_1775

52. ATP:dTMP phosphotransferase, EC 2.7.4.12, 2.7.4.9
   dTDP + ADP ⇌ dTMP + ATP  (intracellular)
   Genes: Btus_0043

53. (Z)-3-ureidoacrylate-peracid amidohydrolase, EC 3.5.1.-, 3.5.1.110
   H2O + (Z)-3-ureidoacrylate peracid ⇌ H(+) + (Z)-3-aminoperacrylic acid + carbamate  (intracellular)
   Genes: Btus_2001

54. Ureidoacrylate amidohydrolase, EC 3.5.1.110
   H2O + (Z)-3-ureidoacrylate ⇌ H(+) + (Z)-3-aminoacrylate + carbamate  (intracellular)
   Genes: Btus_2001

55. 2'-Deoxyuridine 5'-diphosphate:oxidized-thioredoxin 2'-oxidoreductase, EC 1.17.4.1
   thioredoxin + UDP ⇌ thioredoxin disulfide + H2O + dUDP  (intracellular)
   Genes: Btus_0448 or Btus_1062

56. NADPH:oxidized-thioredoxin oxidoreductase, EC 1.6.4.5, 1.8.1.9
   H(+) + thioredoxin disulfide + NADPH ⇌ thioredoxin + NADP(+)  (intracellular)
   Genes: Btus_0735 or Btus_0753 or Btus_2874

57. 2'-Deoxycytidine diphosphate:oxidized-thioredoxin 2'-oxidoreductase, EC 1.17.4.1
   thioredoxin + CDP ⇌ thioredoxin disulfide + H2O + dCDP  (intracellular)
   Genes: Btus_0448 or Btus_1062

58. ATP:dCMP phosphotransferase, EC 2.7.4.14, 2.7.4.25, 2.7.4.-
   dCDP + ADP ⇌ dCMP(2-) + ATP  (intracellular)
   Genes: Btus_1775

59. dCDP nucleotidohydrolase, EC 3.6.1.12, 3.6.1.15, 3.6.1.19, 3.6.1.6, 3.6.1.9
   H2O + dCDP ⇌ H(+) + dCMP(2-) + phosphate  (intracellular)
   Genes: Btus_1775